A KEGG organism pathway
Organism: Streptococcus agalactiae NGBS061 (Prokaryotes > Bacteria > Bacilli > Streptococcus)
Derived from the reference map by orthology, which does not show that the pathway is active here.

## Reactions
  Nicotinate D-ribonucleotide <=> Deamino-NAD+. ATP + Nicotinate D-ribonucleotide <=> Diphosphate + Deamino-NAD+ (R03005, EC 2.7.7.18). Catalysed by nicotinate-nucleotide adenylyltransferase: nadD (EN72_08985).
  Deamino-NAD+ => NAD+. ATP + Deamino-NAD+ + Ammonia <=> AMP + Diphosphate + NAD+ (R00189, EC 6.3.1.5). Catalysed by NAD+ synthase: EN72_01830.
  Succinate semialdehyde => Succinate. Succinate semialdehyde + NAD+ + H2O <=> Succinate + NADH + H+ (R00713, EC 1.2.1.16). Catalysed by succinate-semialdehyde dehydrogenase / glutarate-semialdehyde dehydrogenase: EN72_06260.
  Succinate semialdehyde => Succinate. Succinate semialdehyde + NADP+ + H2O <=> Succinate + NADPH + H+ (R00714, EC 1.2.1.16, 1.2.1.79). Catalysed by succinate-semialdehyde dehydrogenase / glutarate-semialdehyde dehydrogenase: EN72_06260.
  Nicotinate D-ribonucleotide <=> Nicotinate. Nicotinate D-ribonucleotide + Diphosphate + ADP + Orthophosphate <=> Nicotinate + 5-Phospho-alpha-D-ribose 1-diphosphate + ATP + H2O + H+ (R01724, EC 6.3.4.21). Catalysed by nicotinate phosphoribosyltransferase: EN72_01825.
  Nicotinate D-ribonucleoside <=> Nicotinate. Nicotinate D-ribonucleoside + Orthophosphate <=> Nicotinate + alpha-D-Ribose 1-phosphate + H+ (R02295, EC 2.4.2.1). Catalysed by purine-nucleoside phosphorylase: EN72_06545; purine-nucleoside phosphorylase: EN72_06535.
  Nicotinamide D-ribonucleotide <=> NAD+. ATP + Nicotinamide D-ribonucleotide <=> Diphosphate + NAD+ (R00137, EC 2.7.7.18). Catalysed by nicotinate-nucleotide adenylyltransferase: nadD.
  NAD+ => NADP+. ATP + NAD+ <=> ADP + NADP+ (R00104, EC 2.7.1.23). Catalysed by NAD+ kinase: EN72_06080.
  Nicotinamide-beta-riboside <=> Nicotinamide. Nicotinamide-beta-riboside + Orthophosphate <=> Nicotinamide + alpha-D-Ribose 1-phosphate (R02294, EC 2.4.2.1). Catalysed by purine-nucleoside phosphorylase: EN72_06545; purine-nucleoside phosphorylase: EN72_06535.

The pathway described above: Nicotinate and nicotinamide metabolism - Streptococcus agalactiae NGBS061
KEGG pathway sage00760
Class: Metabolism > Metabolism of cofactors and vitamins
